# Cardiolipin Biosynthesis CL(i-14:0/i-15:0/a-25:0/i-22:0)[rac] (SMP0566040)

Organism: Bos taurus
Category: Metabolite Pathway / Metabolic
Propagated by homology from SMP0435036

## Description
Cardiolipin (CL) is an important component of the inner mitochondrial membrane where it constitutes about 20% of the total lipid composition. It is essential for the optimal function of numerous enzymes that are involved in mitochondrial energy metabolism (Wikipedia). Cardiolipin biosynthesis occurs mainly in the mitochondria, but there also exists an alternative synthesis route for CDP-diacylglycerol that takes place in the endoplasmic reticulum. This second route may supplement this pathway. All membrane-localized enzymes are coloured dark green in the image. First, dihydroxyacetone phosphate (or glycerone phosphate) from glycolysis is used by the cytosolic enzyme glycerol-3-phosphate dehydrogenase [NAD(+)] to synthesize sn-glycerol 3-phosphate. Second, the mitochondrial outer membrane enzyme glycerol-3-phosphate acyltransferase esterifies an acyl-group to the sn-1 position of sn-glycerol 3-phosphate to form 1-acyl-sn-glycerol 3-phosphate (lysophosphatidic acid or LPA). Third, the enzyme 1-acyl-sn-glycerol-3-phosphate acyltransferase converts LPA into phosphatidic acid (PA or 1,2-diacyl-sn-glycerol 3-phosphate) by esterifying an acyl-group to the sn-2 position of the glycerol backbone. PA is then transferred to the inner mitochondrial membrane to continue cardiolipin synthesis. Fourth, magnesium-dependent phosphatidate cytidylyltransferase catalyzes the conversion of PA into CDP-diacylglycerol. Fifth, CDP-diacylglycerol--glycerol-3-phosphate 3-phosphatidyltransferase synthesizes phosphatidylglycerophosphate (PGP). Sixth, phosphatidylglycerophosphatase and protein-tyrosine phosphatase dephosphorylates PGP to form phosphatidylglycerol (PG). Last, cardiolipin synthase catalyzes the synthesis of cardiolipin by transferring a phosphatidyl group from a second CDP-diacylglycerol to PG. It requires a divalent metal cation cofactor.

## Proteins
Glycerol-3-phosphate dehydrogenase [NAD(+)], cytoplasmic (GPD1, Q5EA88); Glycerol-3-phosphate dehydrogenase [NAD(+)], cytoplasmic (GPD1, Q2HJE6); Phosphatidate cytidylyltransferase 2 (CDS2, A0JNC1); CDP-diacylglycerol--glycerol-3-phosphate 3-phosphatidyltransferase, mitochondrial (PGS1, Q2KJ28); Glycerol-3-phosphate acyltransferase; 1-Acyl-sn-glycerol-3-phosphate acyltransferase epsilon; Phosphatidylglycerophosphatase and protein-tyrosine phosphatase 1; Cardiolipin synthase

## Genes in the diagram
GPAM, AGPAT4, PTPMT1, CRLS1

## Metabolites
CDP-DG(a-25:0/i-22:0); CDP-DG(i-14:0/i-15:0); Coenzyme A; Cytidine monophosphate; Cytidine triphosphate; Dihydroxyacetone phosphate; Glycerol 3-phosphate; Hydrogen Ion; Isopentadecanoyl-CoA; Isotetradecanoyl-CoA; LysoPA(i-14:0/0:0); NAD; NADH; PA(i-14:0/i-15:0); PG(16:0/16:0); PGP(i-14:0/i-15:0); Phosphate; Pyrophosphate; Water

## Reactions among these elements
1. Dihydroxyacetone phosphate + NADH => Glycerol 3-phosphate + NAD; enzyme: Glycerol-3-phosphate dehydrogenase [NAD(+)], cytoplasmic (GPD1)
2. Isotetradecanoyl-CoA + Glycerol 3-phosphate => Coenzyme A + LysoPA(i-14:0/0:0); enzyme: Glycerol-3-phosphate acyltransferase
3. LysoPA(i-14:0/0:0) + Isopentadecanoyl-CoA => PA(i-14:0/i-15:0) + Coenzyme A; enzyme: 1-Acyl-sn-glycerol-3-phosphate acyltransferase epsilon
4. Cytidine triphosphate + PA(i-14:0/i-15:0) => Pyrophosphate + CDP-DG(i-14:0/i-15:0); enzyme: Phosphatidate cytidylyltransferase 2
5. CDP-DG(i-14:0/i-15:0) + Glycerol 3-phosphate => PGP(i-14:0/i-15:0) + Cytidine monophosphate; enzyme: CDP-diacylglycerol--glycerol-3-phosphate 3-phosphatidyltransferase, mitochondrial

## References
PMID 16305752, PMID 16276094, PMID 19393038